AGORA2 Escherichia coli O32 H37 str P4: Glycerophospholipid metabolism (part 2 of 2)
Organism: Escherichia coli O32 H37 str P4
189 reactions and 27 genes.

reaction | equation | compartment | EC | gene rule | PMID
anteisoheptadecanoyl-CDPdiacylglycerolsn-glycerol-3-phosphate 3-phosphatidyltransferase | CDP-1,2-dianteisoheptadecanoylglycerol (14-methyl-hexadecanoyl, anteiso-C17) + Glycerol 3-phosphate -> CMP + H+ + Phosphatidylglycerophosphate (14-methyl-hexadecanoyl, anteiso-C17) | cytosol | 2.7.8.5 | UWO_RS00215 or UWO_RS21970 | -
anteisoheptadecanoyl-Phosphatidylglycerophosphate phosphohydrolase | H2O + Phosphatidylglycerophosphate (14-methyl-hexadecanoyl, anteiso-C17) -> Phosphatidylglycerol (14-methyl-hexadecanoyl, anteiso-C17) + phosphate | cytosol | 3.1.3.27 | UWO_RS08170 or UWO_RS10350 | -
anteisoheptadecanoyl-CDPdiacylglycerol-serine O-phosphatidyltransferase | CDP-1,2-dianteisoheptadecanoylglycerol (14-methyl-hexadecanoyl, anteiso-C17) + L-serine -> CMP + H+ + Phosphatidylserine (14-methyl-hexadecanoyl, anteiso-C17) | cytosol | 2.7.8.8 | UWO_RS15605 | -
anteisoheptadecanoyl-phosphatidylserine decarboxylase | H+ + Phosphatidylserine (14-methyl-hexadecanoyl, anteiso-C17) -> CO2 + Phosphatidylethanolamine (14-methyl-hexadecanoyl, anteiso-C17) | cytosol | 4.1.1.65 | UWO_RS14960 | -
isotetradecanoyl-glycerol-3-phosphate O-acyltransferase | Glycerol 3-phosphate + H+ + fa1coa,Iso-C14:0 CoA Isotetradecanoyl-CoA -> 1-isotetradecanoyl-sn-glycerol 3-phosphate (12-methyl-tridecanoyl, iso-C14) + CoA | cytosol | 2.3.1.15 | UWO_RS04390 or (UWO_RS12460 and UWO_RS07155) | -
isotetradecanoyl-1-acylglycerol-3-phosphate O-acyltransferase | 1-isotetradecanoyl-sn-glycerol 3-phosphate (12-methyl-tridecanoyl, iso-C14) + fa1coa,Iso-C14:0 CoA Isotetradecanoyl-CoA -> CoA + H+ + 1,2-diisotetradecanoyl-sn-glycerol 3-phosphate (12-methyl-tridecanoyl, iso-C14) | cytosol | 2.3.1.51 | UWO_RS06960 | -
isotetradecanoyl-phosphatidate cytidylyltransferase | CTP + H+ + 1,2-diisotetradecanoyl-sn-glycerol 3-phosphate (12-methyl-tridecanoyl, iso-C14) -> CDP-1,2-diisotetradecanoylglycerol (12-methyl-tridecanoyl, iso-C14) + Diphosphate | cytosol | 2.7.7.41 | UWO_RS03020 or UWO_RS02410 | -
isotetradecanoyl-CDPdiacylglycerolsn-glycerol-3-phosphate 3-phosphatidyltransferase | CDP-1,2-diisotetradecanoylglycerol (12-methyl-tridecanoyl, iso-C14) + Glycerol 3-phosphate -> CMP + H+ + Phosphatidylglycerophosphate (12-methyltridecanoyl, iso-C14) | cytosol | 2.7.8.5 | UWO_RS21970 or UWO_RS00215 | -
isotetradecanoyl-Phosphatidylglycerophosphate phosphohydrolase | H2O + Phosphatidylglycerophosphate (12-methyltridecanoyl, iso-C14) -> Phosphatidylglycerol (12-methyltridecanoyl, iso-C14) + phosphate | cytosol | 3.1.3.27 | UWO_RS08170 or UWO_RS10350 | -
isotetradecanoyl-CDPdiacylglycerol-serine O-phosphatidyltransferase | CDP-1,2-diisotetradecanoylglycerol (12-methyl-tridecanoyl, iso-C14) + L-serine -> CMP + H+ + Phosphatidylserine (12-methyl-tridecanoyl, iso-C14) | cytosol | 2.7.8.8 | UWO_RS15605 | -
isotetradecanoyl-phosphatidylserine decarboxylase | H+ + Phosphatidylserine (12-methyl-tridecanoyl, iso-C14) -> CO2 + Phosphatidylethanolamine (12-methyl-tridecanoyl, iso-C14) | cytosol | 4.1.1.65 | UWO_RS14960 | -
isopentadecanoyl-glycerol-3-phosphate O-acyltransferase | Glycerol 3-phosphate + H+ + fa3coa,Iso-C15:0 CoA Isopentadecanoyl-CoA -> 1-isopentadecanoyl-sn-glycerol 3-phosphate (13-methyl-tetradecanoyl, iso-C15) + CoA | cytosol | 2.3.1.15 | UWO_RS04390 or (UWO_RS12460 and UWO_RS07155) | -
isopentadecanoyl-1-acylglycerol-3-phosphate O-acyltransferase | 1-isopentadecanoyl-sn-glycerol 3-phosphate (13-methyl-tetradecanoyl, iso-C15) + fa3coa,Iso-C15:0 CoA Isopentadecanoyl-CoA -> CoA + H+ + 1,2-diisopentadecanoyl-sn-glycerol 3-phosphate (13-methyl-tetradecanoyl, iso-C15) | cytosol | 2.3.1.51 | UWO_RS06960 | -
isopentadecanoyl-phosphatidate cytidylyltransferase | CTP + H+ + 1,2-diisopentadecanoyl-sn-glycerol 3-phosphate (13-methyl-tetradecanoyl, iso-C15) -> CDP-1,2-diisopentadecanoylglycerol (13-methyl-tetradecanoyl, iso-C15) + Diphosphate | cytosol | 2.7.7.41 | UWO_RS02410 or UWO_RS03020 | -
isopentadecanoyl-CDPdiacylglycerolsn-glycerol-3-phosphate 3-phosphatidyltransferase | CDP-1,2-diisopentadecanoylglycerol (13-methyl-tetradecanoyl, iso-C15) + Glycerol 3-phosphate -> CMP + H+ + Phosphatidylglycerophosphate (13-methyltetradecanoyl, iso-C15) | cytosol | 2.7.8.5 | UWO_RS00215 or UWO_RS21970 | -
isopentadecanoyl-Phosphatidylglycerophosphate phosphohydrolase | H2O + Phosphatidylglycerophosphate (13-methyltetradecanoyl, iso-C15) -> Phosphatidylglycerol (13-methyltetradecanoyl, iso-C15) + phosphate | cytosol | 3.1.3.27 | UWO_RS08170 or UWO_RS10350 | -
isopentadecanoyl-CDPdiacylglycerol-serine O-phosphatidyltransferase | CDP-1,2-diisopentadecanoylglycerol (13-methyl-tetradecanoyl, iso-C15) + L-serine -> CMP + H+ + Phosphatidylserine (13-methyl-tetradecanoyl, iso-C15) | cytosol | 2.7.8.8 | UWO_RS15605 | -
isopentadecanoyl-phosphatidylserine decarboxylase | H+ + Phosphatidylserine (13-methyl-tetradecanoyl, iso-C15) -> CO2 + Phosphatidylethanolamine (13-methyl-tetradecanoyl, iso-C15) | cytosol | 4.1.1.65 | UWO_RS14960 | -
isohexadecanoyl-glycerol-3-phosphate O-acyltransferase | Glycerol 3-phosphate + H+ + fa6coa,Iso-C16:0 CoA Isohexadecanoyl-CoA -> 1-isohexadecanoyl-sn-glycerol 3-phosphate (14-methyl-pentadecanoyl, iso-C16) + CoA | cytosol | 2.3.1.15 | UWO_RS04390 or (UWO_RS07155 and UWO_RS12460) | -
isohexadecanoyl-1-acylglycerol-3-phosphate O-acyltransferase | 1-isohexadecanoyl-sn-glycerol 3-phosphate (14-methyl-pentadecanoyl, iso-C16) + fa6coa,Iso-C16:0 CoA Isohexadecanoyl-CoA -> CoA + H+ + 1,2-diisohexadecanoyl-sn-glycerol 3-phosphate (14-methyl-pentadecanoyl, iso-C16) | cytosol | 2.3.1.51 | UWO_RS06960 | -
isohexadecanoyl-phosphatidate cytidylyltransferase | CTP + H+ + 1,2-diisohexadecanoyl-sn-glycerol 3-phosphate (14-methyl-pentadecanoyl, iso-C16) -> CDP-1,2-diisohexadecanoylglycerol (14-methyl-pentadecanoyl, iso-C16) + Diphosphate | cytosol | 2.7.7.41 | UWO_RS02410 or UWO_RS03020 | -
isohexadecanoyl-CDPdiacylglycerolsn-glycerol-3-phosphate 3-phosphatidyltransferase | CDP-1,2-diisohexadecanoylglycerol (14-methyl-pentadecanoyl, iso-C16) + Glycerol 3-phosphate -> CMP + H+ + Phosphatidylglycerophosphate (14-methylpentadecanoyl, iso-C16) | cytosol | 2.7.8.5 | UWO_RS21970 or UWO_RS00215 | -
isohexadecanoyl-Phosphatidylglycerophosphate phosphohydrolase | H2O + Phosphatidylglycerophosphate (14-methylpentadecanoyl, iso-C16) -> Phosphatidylglycerol (14-methylpentadecanoyl, iso-C16) + phosphate | cytosol | 3.1.3.27 | UWO_RS08170 or UWO_RS10350 | -
isohexadecanoyl-CDPdiacylglycerol-serine O-phosphatidyltransferase | CDP-1,2-diisohexadecanoylglycerol (14-methyl-pentadecanoyl, iso-C16) + L-serine -> CMP + H+ + Phosphatidylserine (14-methyl-pentadecanoyl, iso-C16) | cytosol | 2.7.8.8 | UWO_RS15605 | -
isohexadecanoyl-phosphatidylserine decarboxylase | H+ + Phosphatidylserine (14-methyl-pentadecanoyl, iso-C16) -> CO2 + Phosphatidylethanolamine (14-methyl-pentadecanoyl, iso-C16) | cytosol | 4.1.1.65 | UWO_RS14960 | -
isoheptadecanoyl-glycerol-3-phosphate O-acyltransferase | Glycerol 3-phosphate + fa11coa, Iso-C17:0 CoA Isoheptadecanoyl-CoA -> 1-isoheptadecanoyl-sn-glycerol 3-phosphate (15-methyl-hexadecanoyl, iso-C17) + CoA | cytosol | 2.3.1.15 | UWO_RS04390 or (UWO_RS12460 and UWO_RS07155) | -
isoheptadecanoyl-1-acylglycerol-3-phosphate O-acyltransferase | 1-isoheptadecanoyl-sn-glycerol 3-phosphate (15-methyl-hexadecanoyl, iso-C17) + fa11coa, Iso-C17:0 CoA Isoheptadecanoyl-CoA -> CoA + 1,2-diisoheptadecanoyl-sn-glycerol 3-phosphate (15-methyl-hexadecanoyl, iso-C17) | cytosol | 2.3.1.51 | UWO_RS06960 | -
isoheptadecanoyl-phosphatidate cytidylyltransferase | CTP + H+ + 1,2-diisoheptadecanoyl-sn-glycerol 3-phosphate (15-methyl-hexadecanoyl, iso-C17) -> CDP-1,2-diisoheptadecanoylglycerol (15-methyl-hexadecanoyl, iso-C17) + Diphosphate | cytosol | 2.7.7.41 | UWO_RS02410 or UWO_RS03020 | -
isoheptadecanoyl-CDPdiacylglycerolsn-glycerol-3-phosphate 3-phosphatidyltransferase | CDP-1,2-diisoheptadecanoylglycerol (15-methyl-hexadecanoyl, iso-C17) + Glycerol 3-phosphate -> CMP + H+ + Phosphatidylglycerophosphate (15-methyl-hexadecanoyl, iso-C17) | cytosol | 2.7.8.5 | UWO_RS00215 or UWO_RS21970 | -
isoheptadecanoyl-Phosphatidylglycerophosphate phosphohydrolase | H2O + Phosphatidylglycerophosphate (15-methyl-hexadecanoyl, iso-C17) -> Phosphatidylglycerol (15-methyl-hexadecanoyl, iso-C17) + phosphate | cytosol | 3.1.3.27 | UWO_RS08170 or UWO_RS10350 | -
isoheptadecanoyl-CDPdiacylglycerol-serine O-phosphatidyltransferase | CDP-1,2-diisoheptadecanoylglycerol (15-methyl-hexadecanoyl, iso-C17) + L-serine -> CMP + H+ + Phosphatidylserine (15-methyl-hexadecanoyl, iso-C17) | cytosol | 2.7.8.8 | UWO_RS15605 | -
isoheptadecanoyl-phosphatidylserine decarboxylase | H+ + Phosphatidylserine (15-methyl-hexadecanoyl, iso-C17) -> CO2 + Phosphatidylethanolamine (15-methyl-hexadecanoyl, iso-C17) | cytosol | 4.1.1.65 | UWO_RS14960 | -
Glycerol-3-Phosphate Dehydrogenase (NAD) | Glycerol 3-phosphate + NAD+ <-> Dihydroxyacetone phosphate + H+ + NADH | cytosol | 1.1.1.94 | UWO_RS13785 | -
glycerol-3-phosphate dehydrogenase (NADP) | Glycerol 3-phosphate + NADP+ -> Dihydroxyacetone phosphate + H+ + NADPH | cytosol | 1.1.1.94 | UWO_RS13785 | -
glycerol-3-phosphate dehydrogenase (ubiquinone-8) | Glycerol 3-phosphate + Ubiquinone-8 -> Dihydroxyacetone phosphate + Ubiquinol-8 | cytosol | 1.1.99.5 | UWO_RS08995 or (UWO_RS17215 and UWO_RS17220) | -
glycerol-3-phosphate dehydrogenase (menaquinone-8) | Glycerol 3-phosphate + Menaquinone 8 -> Dihydroxyacetone phosphate + Menaquinol 8 | cytosol | 1.1.99.5 | UWO_RS08995 or (UWO_RS17220 and UWO_RS17215) | -
glycerol-3-phosphate dehydrogenase (demethylmenaquinone-8) | 2-Demethylmenaquinone 8 + Glycerol 3-phosphate -> 2-Demethylmenaquinol 8 + Dihydroxyacetone phosphate | cytosol | 1.1.99.5 | UWO_RS08995 or (UWO_RS17220 and UWO_RS17215) | -
glycerol 3 phosphate dehydrogenase FAD irreversible | FAD + Glycerol 3-phosphate -> Dihydroxyacetone phosphate + FADH2 | cytosol | - | UWO_RS17215 or UWO_RS08995 or UWO_RS17220 | -
Phosphatidylserine syntase (n-C14:0) | CDP-1,2-ditetradecanoylglycerol + L-serine -> CMP + H+ + phosphatidylserine (ditetradecanoyl, n-C14:0) | cytosol | 2.7.8.8 | UWO_RS15605 | -
Phosphatidylserine decarboxylase (n-C14:0) | H+ + phosphatidylserine (ditetradecanoyl, n-C14:0) -> CO2 + phosphatidylethanolamine (ditetradecanoyl, n-C14:0) | cytosol | 4.1.1.65 | UWO_RS14960 | -
6-carboxyhexanoate-CoA ligase | ATP + CoA + Pimelate -> AMP + Pimeloyl-CoA + Diphosphate | cytosol | 6.2.1.14 | - | -
diacylglycerol kinase (n-C12:0) | 1,2-Diacyl-sn-glycerol (didodecanoyl, n-C12:0) + ATP -> ADP + H+ + 1,2-didodecanoyl-sn-glycerol 3-phosphate | cytosol | 2.7.1.107 | UWO_RS04395 | -
diacylglycerol kinase (n-C14:0) | 1,2-Diacyl-sn-glycerol (ditetradecanoyl, n-C14:0) + ATP -> ADP + H+ + 1,2-ditetradecanoyl-sn-glycerol 3-phosphate | cytosol | 2.7.1.107 | UWO_RS04395 | -
diacylglycerol kinase (n-C14:1) | 1,2-Diacyl-sn-glycerol (ditetradec-7-enoyl, n-C14:1) + ATP -> ADP + H+ + 1,2-ditetradec-7-enoyl-sn-glycerol 3-phosphate | cytosol | 2.7.1.107 | UWO_RS04395 | -
diacylglycerol kinase (n-C16:0) | 1,2-Diacyl-sn-glycerol (dihexadecanoyl, n-C16:0) + ATP -> ADP + H+ + 1,2-dihexadecanoyl-sn-glycerol 3-phosphate | cytosol | 2.7.1.107 | UWO_RS04395 | -
diacylglycerol kinase (n-C16:1) | 1,2-Diacyl-sn-glycerol (dihexadec-9-enoyl, n-C16:1) + ATP -> ADP + H+ + 1,2-dihexadec-9-enoyl-sn-glycerol 3-phosphate | cytosol | 2.7.1.107 | UWO_RS04395 | -
diacylglycerol kinase (n-C18:0) | 1,2-Diacyl-sn-glycerol (dioctadecanoyl, n-C18:0) + ATP -> ADP + H+ + 1,2-dioctadecanoyl-sn-glycerol 3-phosphate | cytosol | 2.7.1.107 | UWO_RS04395 | -
diacylglycerol kinase (n-C18:1) | 1,2-Diacyl-sn-glycerol (dioctadec-11-enoyl, n-C18:1) + ATP -> ADP + H+ + 1,2-dioctadec-11-enoyl-sn-glycerol 3-phosphate | cytosol | 2.7.1.107 | UWO_RS04395 | -
Glycerophosphodiester Phosphodiesterase (Glycerophosphocholine) | sn-Glycero-3-phosphocholine + H2O -> Choline + Glycerol 3-phosphate + H+ | cytosol | 3.1.4.2, 3.1.4.46 | UWO_RS09090 or UWO_RS17230 | -
anteisoheptadecanoyl-Diacylglycerol kinase | 1,2-Dianteisoheptadecanoyl-sn-glycerol + ATP -> ADP + H+ + 1,2-dianteisoheptadecanoyl-sn-glycerol 3-phosphate (14-methyl-hexadecanoyl, anteiso-C17) | cytosol | 2.7.1.107 | UWO_RS04395 | -
anteisopentadecanoyl-Diacylglycerol kinase | 1,2-Dianteisopentadecanoyl-sn-glycerol + ATP -> ADP + H+ + 1,2-dianteisopentadecanoyl-sn-glycerol 3-phosphate (12-methyl-tetradecanoyl, anteiso-C15) | cytosol | 2.7.1.107 | UWO_RS04395 | -
isoheptadecanoyl-Diacylglycerol kinase | 1,2-Diisoheptadecanoyl-sn-glycerol + ATP -> ADP + H+ + 1,2-diisoheptadecanoyl-sn-glycerol 3-phosphate (15-methyl-hexadecanoyl, iso-C17) | cytosol | 2.7.1.107 | UWO_RS04395 | -
isohexadecanoyl-Diacylglycerol kinase | 1,2-Diisohexadecanoyl-sn-glycerol + ATP -> ADP + H+ + 1,2-diisohexadecanoyl-sn-glycerol 3-phosphate (14-methyl-pentadecanoyl, iso-C16) | cytosol | 2.7.1.107 | UWO_RS04395 | -
isopentadecanoyl-Diacylglycerol kinase | 1,2-Diisopentadecanoyl-sn-glycerol + ATP -> ADP + H+ + 1,2-diisopentadecanoyl-sn-glycerol 3-phosphate (13-methyl-tetradecanoyl, iso-C15) | cytosol | 2.7.1.107 | UWO_RS04395 | -
isotetradecanoyl-Diacylglycerol kinase | 1,2-Diisotetradecanoyl-sn-glycerol + ATP -> ADP + H+ + 1,2-diisotetradecanoyl-sn-glycerol 3-phosphate (12-methyl-tridecanoyl, iso-C14) | cytosol | 2.7.1.107 | UWO_RS04395 | -
Lysophospholipase L1 (2-acylglycerophosphoethanolamine, n-C12:0) | 1-Acyl-sn-glycero-3-phosphoethanolamine (n-C12:0) + H2O -> laurate + sn-Glycero-3-phosphoethanolamine + H+ | cytosol | 3.1.1.5 | UWO_RS05490 | -
Glycerophosphodiester phosphodiesterase (Glycerophosphoethanolamine) | sn-Glycero-3-phosphoethanolamine + H2O -> Ethanolamine + Glycerol 3-phosphate + H+ | cytosol | 3.1.4.46 | UWO_RS09090 or UWO_RS17230 | -
Lysophospholipase L1 (2-acylglycerophosphoethanolamine, n-C14:0) | 1-Acyl-sn-glycero-3-phosphoethanolamine (n-C14:0) + H2O -> sn-Glycero-3-phosphoethanolamine + H+ + tetradecanoate (n-C14:0) | cytosol | 3.1.1.5 | UWO_RS05490 | -
Lysophospholipase L1 (2-acylglycerophosphoethanolamine, n-C14:1) | 1-Acyl-sn-glycero-3-phosphoethanolamine (n-C14:1) + H2O -> sn-Glycero-3-phosphoethanolamine + H+ + tetradecenoate (n-C14:1) | cytosol | 3.1.1.5 | UWO_RS05490 | -
Lysophospholipase L1 (2-acylglycerophosphoethanolamine, n-C16:0) | 1-Acyl-sn-glycero-3-phosphoethanolamine (n-C16:0) + H2O -> sn-Glycero-3-phosphoethanolamine + H+ + Hexadecanoate (n-C16:0) | cytosol | 3.1.1.5 | UWO_RS05490 | -
Lysophospholipase L1 (2-acylglycerophosphoethanolamine, n-C16:1) | 1-Acyl-sn-glycero-3-phosphoethanolamine (n-C16:1) + H2O -> sn-Glycero-3-phosphoethanolamine + H+ + Hexadecenoate (n-C16:1) | cytosol | 3.1.1.5 | UWO_RS05490 | -
Lysophospholipase L1 (2-acylglycerophosphoethanolamine, n-C18:0) | 1-Acyl-sn-glycero-3-phosphoethanolamine (n-C18:0) + H2O -> sn-Glycero-3-phosphoethanolamine + H+ + octadecanoate (n-C18:0) | cytosol | 3.1.1.5 | UWO_RS05490 | -
Lysophospholipase L1 (2-acylglycerophosphoethanolamine, n-C18:1) | 1-Acyl-sn-glycero-3-phosphoethanolamine (n-C18:1) + H2O -> sn-Glycero-3-phosphoethanolamine + H+ + octadecenoate (n-C18:1) | cytosol | 3.1.1.5 | UWO_RS05490 | -
Lysophospholipase L1 (2-acylglycerophosphoglycerol, n-C12:0) | 1-Acyl-sn-glycero-3-phosphoglycerol (n-C12:0) + H2O -> laurate + Glycerophosphoglycerol + H+ | cytosol | 3.1.1.5 | UWO_RS05490 | -
Glycerophosphodiester phosphodiesterase (Glycerophosphoglycerol) | Glycerophosphoglycerol + H2O -> Glycerol 3-phosphate + Glycerol + H+ | cytosol | 3.1.4.46 | UWO_RS09090 or UWO_RS17230 | -
Lysophospholipase L1 (2-acylglycerophosphoglycerol, n-C14:0) | 1-Acyl-sn-glycero-3-phosphoglycerol (n-C14:0) + H2O -> Glycerophosphoglycerol + H+ + tetradecanoate (n-C14:0) | cytosol | 3.1.1.5 | UWO_RS05490 | -
Lysophospholipase L1 (2-acylglycerophosphoglycerol, n-C14:1) | 1-Acyl-sn-glycero-3-phosphoglycerol (n-C14:1) + H2O -> Glycerophosphoglycerol + H+ + tetradecenoate (n-C14:1) | cytosol | 3.1.1.5 | UWO_RS05490 | -
Lysophospholipase L1 (2-acylglycerophosphoglycerol, n-C16:0) | 1-Acyl-sn-glycero-3-phosphoglycerol (n-C16:0) + H2O -> Glycerophosphoglycerol + H+ + Hexadecanoate (n-C16:0) | cytosol | 3.1.1.5 | UWO_RS05490 | -
Lysophospholipase L1 (2-acylglycerophosphoglycerol, n-C16:1) | 1-Acyl-sn-glycero-3-phosphoglycerol (n-C16:1) + H2O -> Glycerophosphoglycerol + H+ + Hexadecenoate (n-C16:1) | cytosol | 3.1.1.5 | UWO_RS05490 | -
Lysophospholipase L1 (2-acylglycerophosphoglycerol, n-C18:0) | 1-Acyl-sn-glycero-3-phosphoglycerol (n-C18:0) + H2O -> Glycerophosphoglycerol + H+ + octadecanoate (n-C18:0) | cytosol | 3.1.1.5 | UWO_RS05490 | -
Lysophospholipase L1 (2-acylglycerophosphoglycerol, n-C18:1) | 1-Acyl-sn-glycero-3-phosphoglycerol (n-C18:1) + H2O -> Glycerophosphoglycerol + H+ + octadecenoate (n-C18:1) | cytosol | 3.1.1.5 | UWO_RS05490 | -
Lysophospholipase L2 (2-acylglycerophosphotidate, n-C12:0) | 2-dodecanoyl-sn-glycerol 3-phosphate + H2O -> laurate + Glycerol 3-phosphate + 2 H+ | cytosol | 3.1.1.5 | UWO_RS05490 | -
Lysophospholipase L2 (2-acylglycerophosphotidate, n-C14:0) | 2-tetradecanoyl-sn-glycerol 3-phosphate + H2O -> Glycerol 3-phosphate + 2 H+ + tetradecanoate (n-C14:0) | cytosol | 3.1.1.5 | UWO_RS05490 | -
Lysophospholipase L2 (2-acylglycerophosphotidate, n-C14:1) | 2-tetradec-7-enoyl-sn-glycerol 3-phosphate + H2O -> Glycerol 3-phosphate + 2 H+ + tetradecenoate (n-C14:1) | cytosol | 3.1.1.5 | UWO_RS05490 | -
Lysophospholipase L2 (2-acylglycerophosphotidate, n-C16:0) | 2-hexadecanoyl-sn-glycerol 3-phosphate + H2O -> Glycerol 3-phosphate + 2 H+ + Hexadecanoate (n-C16:0) | cytosol | 3.1.1.5 | UWO_RS05490 | -
Lysophospholipase L2 (2-acylglycerophosphotidate, n-C16:1) | 2-hexadec-9-enoyl-sn-glycerol 3-phosphate + H2O -> Glycerol 3-phosphate + 2 H+ + Hexadecenoate (n-C16:1) | cytosol | 3.1.1.5 | UWO_RS05490 | -
Lysophospholipase L2 (2-acylglycerophosphotidate, n-C18:0) | 2-octadecanoyl-sn-glycerol 3-phosphate + H2O -> Glycerol 3-phosphate + 2 H+ + octadecanoate (n-C18:0) | cytosol | 3.1.1.5 | UWO_RS05490 | -
Lysophospholipase L2 (2-acylglycerophosphotidate, n-C18:1) | 2-octadec-11-enoyl-sn-glycerol 3-phosphate + H2O -> Glycerol 3-phosphate + 2 H+ + octadecenoate (n-C18:1) | cytosol | 3.1.1.5 | UWO_RS05490 | -
Lysophospholipase L2 (2-acylglycerophosphoethanolamine, n-C12:0) | 2-Acyl-sn-glycero-3-phosphoethanolamine (n-C12:0) + H2O -> laurate + sn-Glycero-3-phosphoethanolamine + H+ | cytosol | 3.1.1.5 | UWO_RS05490 | -
Lysophospholipase L2 (2-acylglycerophosphoethanolamine, n-C14:0) | 2-Acyl-sn-glycero-3-phosphoethanolamine (n-C14:0) + H2O -> sn-Glycero-3-phosphoethanolamine + H+ + tetradecanoate (n-C14:0) | cytosol | 3.1.1.5 | UWO_RS05490 | -
Lysophospholipase L2 (2-acylglycerophosphoethanolamine, n-C14:1) | 2-Acyl-sn-glycero-3-phosphoethanolamine (n-C14:1) + H2O -> sn-Glycero-3-phosphoethanolamine + H+ + tetradecenoate (n-C14:1) | cytosol | 3.1.1.5 | UWO_RS05490 | -
Lysophospholipase L2 (2-acylglycerophosphoethanolamine, n-C16:0) | 2-Acyl-sn-glycero-3-phosphoethanolamine (n-C16:0) + H2O -> sn-Glycero-3-phosphoethanolamine + H+ + Hexadecanoate (n-C16:0) | cytosol | 3.1.1.5 | UWO_RS05490 | -
Lysophospholipase L2 (2-acylglycerophosphoethanolamine, n-C16:1) | 2-Acyl-sn-glycero-3-phosphoethanolamine (n-C16:1) + H2O -> sn-Glycero-3-phosphoethanolamine + H+ + Hexadecenoate (n-C16:1) | cytosol | 3.1.1.5 | UWO_RS05490 | -
Lysophospholipase L2 (2-acylglycerophosphoethanolamine, n-C18:0) | 2-Acyl-sn-glycero-3-phosphoethanolamine (n-C18:0) + H2O -> sn-Glycero-3-phosphoethanolamine + H+ + octadecanoate (n-C18:0) | cytosol | 3.1.1.5 | UWO_RS05490 | -
Lysophospholipase L2 (2-acylglycerophosphoethanolamine, n-C18:1) | 2-Acyl-sn-glycero-3-phosphoethanolamine (n-C18:1) + H2O -> sn-Glycero-3-phosphoethanolamine + H+ + octadecenoate (n-C18:1) | cytosol | 3.1.1.5 | UWO_RS05490 | -
Lysophospholipase L2 (2-acylglycerophosphoglycerol, n-C12:0) | 2-Acyl-sn-glycero-3-phosphoglycerol (n-C12:0) + H2O -> laurate + Glycerophosphoglycerol + H+ | cytosol | 3.1.1.5 | UWO_RS05490 | -
Lysophospholipase L2 (2-acylglycerophosphoglycerol, n-C14:0) | 2-Acyl-sn-glycero-3-phosphoglycerol (n-C14:0) + H2O -> Glycerophosphoglycerol + H+ + tetradecanoate (n-C14:0) | cytosol | 3.1.1.5 | UWO_RS05490 | -
Lysophospholipase L2 (2-acylglycerophosphoglycerol, n-C14:1) | 2-Acyl-sn-glycero-3-phosphoglycerol (n-C14:1) + H2O -> Glycerophosphoglycerol + H+ + tetradecenoate (n-C14:1) | cytosol | 3.1.1.5 | UWO_RS05490 | -
Lysophospholipase L2 (2-acylglycerophosphoglycerol, n-C16:0) | 2-Acyl-sn-glycero-3-phosphoglycerol (n-C16:0) + H2O -> Glycerophosphoglycerol + H+ + Hexadecanoate (n-C16:0) | cytosol | 3.1.1.5 | UWO_RS05490 | -
Lysophospholipase L2 (2-acylglycerophosphoglycerol, n-C16:1) | 2-Acyl-sn-glycero-3-phosphoglycerol (n-C16:1) + H2O -> Glycerophosphoglycerol + H+ + Hexadecenoate (n-C16:1) | cytosol | 3.1.1.5 | UWO_RS05490 | -
Lysophospholipase L2 (2-acylglycerophosphoglycerol, n-C18:0) | 2-Acyl-sn-glycero-3-phosphoglycerol (n-C18:0) + H2O -> Glycerophosphoglycerol + H+ + octadecanoate (n-C18:0) | cytosol | 3.1.1.5 | UWO_RS05490 | -
Lysophospholipase L2 (2-acylglycerophosphoglycerol, n-C18:1) | 2-Acyl-sn-glycero-3-phosphoglycerol (n-C18:1) + H2O -> Glycerophosphoglycerol + H+ + octadecenoate (n-C18:1) | cytosol | 3.1.1.5 | UWO_RS05490 | -